Dethiosulfovibrio_0 (cgj-tang/MAMBO_MCMC_run): Lipopolysaccharide biosynthesis
Organism: Dethiosulfovibrio peptidovorans DSM 11002
18 reactions and 12 genes.
The model file names no subsystems; reactions are grouped by the subsystem or pathway that their identifiers have in BiGG, VMH, KEGG or MetaCyc, so a group may be only a fragment of its pathway.

reaction | equation | compartment | EC | gene rule | PMID
rxn02331_c0: phosphoenolpyruvate D arabinose 5 phosphate C 1 carboxyvinyltransferase phosphate hydrolysing 2 carboxy 2 oxoethyl forming | H2O + Phosphoenolpyruvate + D-Arabinose5-phosphate → Phosphate + 3-Deoxy-D-manno-octulosonate8-phosphate | cytosol_0 | 2.5.1.55, 4.1.2.16 | fig|469381.5.peg.232 | -
rxn02404_c0: 3-Deoxy-D-manno-octulosonate-8-phosphate 8-phosphohydrolase | H2O + 3-Deoxy-D-manno-octulosonate8-phosphate → Phosphate + KDO | cytosol_0 | 3.1.3.45 | fig|469381.5.peg.239 | -
rxn02405_c0: CTP:3-deoxy-D-manno-octulosonate cytidylyltransferase | CTP + KDO → PPi + H+ + CMP-KDO | cytosol_0 | 2.7.7.38 | ((fig|469381.5.peg.228) or (fig|469381.5.peg.1345)) or (fig|469381.5.peg.901) | -
rxn03182_c0: CMP 3 deoxy D manno oct 2 ulosonate lipid IVA 3 deoxy D manno oct 2 ulosonate transferase | CMP-KDO + Lipid IV(A) → CMP + H+ + KDO-lipid IV(A) | cytosol_0 | 2.4.99.12 | unknown gene | -
rxn03439_c0: CMP 3 deoxy D manno oct 2 ulosonate KDO lipid IVA 3 deoxy D manno oct 2 ulosonate transferase | CMP-KDO + KDO-lipid IV(A) → CMP + H+ + kdo2-lipid iva | cytosol_0 | 2.4.99.13 | unknown gene | -
rxn06865_c0: Endotoxin Synthesis (lauroyl transferase) | kdo2-lipid iva + Dodecanoyl-ACP → Lauroyl-KDO2-lipid IV(A) + ACP | cytosol_0 | 2.3.1.-, 2.3.1.241 | fig|469381.5.peg.2424 | -
rxn06848_c0: Endotoxin Synthesis (myristoyl transferase) | Lauroyl-KDO2-lipid IV(A) + Myristoyl-ACP → kdo2-lipid a + ACP | cytosol_0 | 2.3.1.- | unknown gene | -
rxn06729_c0: 3 Hydroxytetradecanoly acyl carrier protein UDP N acetyl glucosamine 3 O 3 hydroxytetradecanoyltransferase | UDP-N-acetylglucosamine + H+ + HMA → UDP-3-O-(beta-hydroxymyristoyl)-N-acetylglucosamine + ACP | cytosol_0 | 2.3.1.129 | fig|469381.5.peg.240 | -
rxn03146_c0: UDP 3 O 3R 3 hydroxymyristoyl N acetylglucosamine amidohydrolase | H2O + UDP-3-O-(beta-hydroxymyristoyl)-N-acetylglucosamine ⇌ Acetate + UDP-3-O-(beta-hydroxymyristoyl)-D-glucosamine | cytosol_0 | 3.5.1.108 | fig|469381.5.peg.242 | -
rxn06723_c0: 3R 3 hydroxymyristoyl acyl carrier protein UDP 3 O 3R 3 hydroxymyristoyl alpha D glucosamine N acetyltransferase | UDP-3-O-(beta-hydroxymyristoyl)-D-glucosamine + HMA → UDP-2,3-bis(3-hydroxytetradecanoyl)glucosamine + ACP | cytosol_0 | 2.3.1.191 | fig|469381.5.peg.243 | -
rxn03159_c0: UDP 2 3 bis3 hydroxytetradecanoylglucosamine 2 3 bis 3 hydroxytetradecanoyl alpha D glucosaminyl 1 phosphate 2 3 bis3 hydroxytetradecanoyl glucosaminyltransferase | UDP-2,3-bis(3-hydroxytetradecanoyl)glucosamine + Lipid X ⇌ UDP + Lipid A disaccharide | cytosol_0 | 2.4.1.182 | fig|469381.5.peg.236 | -
rxn03181_c0: ATP 2 3 2 3 tetrakis3 hydroxytetradecanoyl D glucosaminyl beta D 1 6 glucosaminyl alpha phosphate 4 O phosphotransferase | ATP + Lipid A disaccharide ⇌ ADP + H+ + Lipid IV(A) | cytosol_0 | 2.7.1.130 | fig|469381.5.peg.233 | -
rxn03130_c0: UDP 2 3 bis3R 3 hydroxymyristoyl alpha D glucosamine 2 3 bis3R 3 hydroxymyristoyl beta D glucosaminyl 1 phosphate phosphohydrolase | H2O + UDP-2,3-bis(3-hydroxytetradecanoyl)glucosamine → 2 H+ + UMP + Lipid X | cytosol_0 | 3.6.1.54 | unknown gene | -
rxn03917_c0: D glycero beta D manno heptose 7 phosphate aldose ketose isomerase | Sedoheptulose7-phosphate → D-Glycero-D-manno-heptose7-phosphate | cytosol_0 | 5.3.1.28 | unknown gene | -
rxn03918_c0: ATP D glycero beta D manno heptose 7 phosphate 1 phosphotransferase | ATP + D-Glycero-D-manno-heptose7-phosphate → ADP + H+ + D-Glycero-D-manno-heptose1-7-bisphosphate | cytosol_0 | 2.7.1.167 | unknown gene | -
rxn03919_c0: D glycero beta D manno heptose 1 7 bisphosphate 7 phosphohydrolase | H2O + D-Glycero-D-manno-heptose1-7-bisphosphate → Phosphate + D-Glycero-D-manno-heptose1-phosphate | cytosol_0 | 3.1.3.82 | fig|469381.5.peg.705 | -
rxn03916_c0: ATP D glycero beta D manno heptose 1 phosphate adenylyltransferase | ATP + D-Glycero-D-manno-heptose1-phosphate → PPi + ADP-D-glycero-D-manno-heptose | cytosol_0 | 2.7.7.70 | unknown gene | -
rxn03511_c0: ADP-D-glycero-D-manno-heptose 6-epimerase | ADP-D-glycero-D-manno-heptose → ADP-L-glycero-D-manno-heptose | cytosol_0 | 5.1.3.20 | unknown gene | -

Genes: fig|469381.5.peg.233, fig|469381.5.peg.232, fig|469381.5.peg.239, fig|469381.5.peg.705, fig|469381.5.peg.236, fig|469381.5.peg.243, fig|469381.5.peg.242, fig|469381.5.peg.228, fig|469381.5.peg.1345, fig|469381.5.peg.901, fig|469381.5.peg.2424, fig|469381.5.peg.240